# Microbial metabolism in diverse environments - Corynebacterium pseudotuberculosis C231
KEGG pathway cpq01120
Organism: Corynebacterium pseudotuberculosis C231 (Prokaryotes > Bacteria > Actinomycetota > Corynebacterium)
Genes are placed on KEGG's reference pathway by orthology. The organism may not use every step.
Class: Pathway map

[Pentose phosphate pathway (Pentose phosphate cycle) (module M00004, complete in this genome)]
1. beta-D-Glucose 6-phosphate <=> D-Glucono-1,5-lactone 6-phosphate. beta-D-Glucose 6-phosphate + NADP+ <=> D-Glucono-1,5-lactone 6-phosphate + NADPH + H+ (R02736, EC 1.1.1.363, 1.1.1.49). Catalysed by glucose-6-phosphate 1-dehydrogenase: CPC231_05555. Alternatively: beta-D-Glucose 6-phosphate + NAD+ <=> D-Glucono-1,5-lactone 6-phosphate + NADH + H+ (R10907, EC 1.1.1.363). Catalysed by glucose-6-phosphate 1-dehydrogenase: CPC231_05555.
2. D-Glucono-1,5-lactone 6-phosphate <=> 6-Phospho-D-gluconate. D-Glucono-1,5-lactone 6-phosphate + H2O <=> 6-Phospho-D-gluconate (R02035, EC 3.1.1.31). Catalysed by 6-phosphogluconolactonase: pgl (CPC231_05565).
3. 6-Phospho-D-gluconate <=> D-Ribulose 5-phosphate. 6-Phospho-D-gluconate + NADP+ <=> D-Ribulose 5-phosphate + CO2 + NADPH + H+ (R01528, EC 1.1.1.44). Catalysed by 6-phosphogluconate dehydrogenase: gndA (CPC231_05075). Alternatively: 6-Phospho-D-gluconate + NAD+ <=> D-Ribulose 5-phosphate + CO2 + NADH + H+ (R10221, EC 1.1.1.343). Catalysed by 6-phosphogluconate dehydrogenase: gndA.
4. D-Ribulose 5-phosphate <=> D-Xylulose 5-phosphate (R01529, EC 5.1.3.1). Catalysed by ribulose-phosphate 3-epimerase: rpe (CPC231_05640).
5. From the product of step 3: D-Ribulose 5-phosphate <=> D-Ribose 5-phosphate. D-Ribose 5-phosphate <=> D-Ribulose 5-phosphate (R01056, EC 5.3.1.6). Catalysed by ribose 5-phosphate isomerase B: CPC231_08090.
6. D-Ribose 5-phosphate + D-Xylulose 5-phosphate <=> Sedoheptulose 7-phosphate + D-Glyceraldehyde 3-phosphate. Sedoheptulose 7-phosphate + D-Glyceraldehyde 3-phosphate <=> D-Ribose 5-phosphate + D-Xylulose 5-phosphate (R01641, EC 2.2.1.1). Catalysed by transketolase: CPC231_05545.
7. Sedoheptulose 7-phosphate + D-Glyceraldehyde 3-phosphate <=> D-Erythrose 4-phosphate + D-Fructose 6-phosphate (R08575, EC 2.2.1.2). Catalysed by transaldolase: tal (CPC231_05550).
8. D-Erythrose 4-phosphate + D-Xylulose 5-phosphate <=> D-Fructose 6-phosphate + D-Glyceraldehyde 3-phosphate. D-Fructose 6-phosphate + D-Glyceraldehyde 3-phosphate <=> D-Erythrose 4-phosphate + D-Xylulose 5-phosphate (R01067, EC 2.2.1.1). Catalysed by transketolase: CPC231_05545.
9. D-Fructose 6-phosphate <=> alpha-D-Glucose 6-phosphate. alpha-D-Glucose 6-phosphate <=> D-Fructose 6-phosphate (R13199, EC 5.3.1.9). Catalysed by glucose-6-phosphate isomerase: CPC231_03215.
10. alpha-D-Glucose 6-phosphate <=> beta-D-Glucose 6-phosphate (R02739, EC 5.3.1.9). Catalysed by glucose-6-phosphate isomerase: CPC231_03215.

[Phosphate acetyltransferase-acetate kinase pathway, acetyl-CoA => acetate (module M00579, complete in this genome)]
1. Acetyl-CoA <=> Acetyl phosphate. Acetyl-CoA + Orthophosphate <=> CoA + Acetyl phosphate (R00230, EC 2.3.1.8). Catalysed by phosphate acetyltransferase: CPC231_09275.
2. Acetyl phosphate <=> Acetate. ATP + Acetate <=> ADP + Acetyl phosphate (R00315, EC 2.7.2.1). Catalysed by acetate kinase: CPC231_09270.

[CAM (Crassulacean acid metabolism), dark (module M00168, complete in this genome)]
1. Phosphoenolpyruvate + CO2 <=> Oxaloacetate. Orthophosphate + Oxaloacetate <=> H2O + Phosphoenolpyruvate + CO2 (R00345, EC 4.1.1.31). Catalysed by phosphoenolpyruvate carboxylase: CPC231_05575.
2. Oxaloacetate <=> (S)-Malate. (S)-Malate + NAD+ <=> Oxaloacetate + NADH + H+ (R00342, EC 1.1.1.37). Catalysed by malate dehydrogenase: CPC231_08030.

[Reductive pentose phosphate cycle (Calvin cycle) (module M00165, partly present)]
1. CO2 + D-Ribulose 1,5-bisphosphate <=> 3-Phospho-D-glycerate. Reaction R00024. No gene is listed for this step.
2. 3-Phospho-D-glycerate <=> 3-Phospho-D-glyceroyl phosphate. ATP + 3-Phospho-D-glycerate <=> ADP + 3-Phospho-D-glyceroyl phosphate (R01512, EC 2.7.2.3). Catalysed by phosphoglycerate kinase: pgk (CPC231_05585).
3. 3-Phospho-D-glyceroyl phosphate <=> D-Glyceraldehyde 3-phosphate. D-Glyceraldehyde 3-phosphate + Orthophosphate + NAD+ <=> 3-Phospho-D-glyceroyl phosphate + NADH + H+ (R01061, EC 1.2.1.12). Catalysed by glyceraldehyde 3-phosphate dehydrogenase (phosphorylating): CPC231_03485, gap (CPC231_05590).
4. D-Glyceraldehyde 3-phosphate <=> Glycerone phosphate (R01015, EC 5.3.1.1). Catalysed by triosephosphate isomerase (TIM): CPC231_05580.
5. D-Glyceraldehyde 3-phosphate + Glycerone phosphate <=> D-Fructose 1,6-bisphosphate. D-Fructose 1,6-bisphosphate <=> Glycerone phosphate + D-Glyceraldehyde 3-phosphate (R01068, EC 4.1.2.13). Catalysed by fructose-bisphosphate aldolase, class II: fbaA (CPC231_09410).
6. D-Fructose 1,6-bisphosphate <=> D-Fructose 6-phosphate. D-Fructose 1,6-bisphosphate + H2O <=> D-Fructose 6-phosphate + Orthophosphate (R00762, EC 3.1.3.11). Catalysed by fructose-1,6-bisphosphatase II: glpX (CPC231_03710).
7. D-Fructose 6-phosphate + D-Glyceraldehyde 3-phosphate <=> D-Erythrose 4-phosphate + D-Xylulose 5-phosphate. Reaction R01067 (CPC231_05545), as in step 8 of module M00004.
8. D-Erythrose 4-phosphate + Glycerone phosphate <=> Sedoheptulose 1,7-bisphosphate. Sedoheptulose 1,7-bisphosphate <=> Glycerone phosphate + D-Erythrose 4-phosphate (R01829, EC 4.1.2.13). Catalysed by fructose-bisphosphate aldolase, class II: fbaA.
9. From the product of step 7: D-Erythrose 4-phosphate + D-Fructose 6-phosphate <=> Sedoheptulose 7-phosphate + D-Glyceraldehyde 3-phosphate. Reaction R08575 (tal), as in step 7 of module M00004.
10. From the product of step 8: Sedoheptulose 1,7-bisphosphate <=> Sedoheptulose 7-phosphate. Reaction R01845. No gene is listed for this step.
11. Sedoheptulose 7-phosphate + D-Glyceraldehyde 3-phosphate <=> D-Ribose 5-phosphate + D-Xylulose 5-phosphate. Reaction R01641 (CPC231_05545), as in step 6 of module M00004.
12. D-Ribose 5-phosphate <=> D-Ribulose 5-phosphate. Reaction R01056 (CPC231_08090), as in step 5 of module M00004.
13. From the product of step 11: D-Xylulose 5-phosphate <=> D-Ribulose 5-phosphate. Reaction R01529 (rpe), as in step 4 of module M00004.
14. D-Ribulose 5-phosphate <=> D-Ribulose 1,5-bisphosphate. Reaction R01523. No gene is listed for this step.

[Reductive citrate cycle (Arnon-Buchanan cycle) (module M00173, partly present)]
1. Acetyl-CoA <=> Pyruvate. Reaction R01196 or R10866. No gene is listed for this step.
2. Pyruvate <=> Phosphoenolpyruvate. Reaction R00199 or R00206. No gene is listed for this step.
3. Phosphoenolpyruvate <=> Oxaloacetate. Reaction R00345 (CPC231_05575), as in step 1 of module M00168.
  Alternative to steps 2-3: Pyruvate <=> Oxaloacetate. ATP + Pyruvate + HCO3- <=> ADP + Orthophosphate + Oxaloacetate (R00344, EC 6.4.1.1). Catalysed by pyruvate carboxylase: CPC231_02405.
4. Oxaloacetate <=> (S)-Malate. Reaction R00342 (CPC231_08030), as in step 2 of module M00168.
5. (S)-Malate <=> Fumarate. (S)-Malate <=> Fumarate + H2O (R01082, EC 4.2.1.2). Catalysed by fumarate hydratase, class II: CPC231_03705.
6. Fumarate <=> Succinate. Quinone + Succinate <=> Hydroquinone + Fumarate (R02164, EC 1.3.5.1). Catalysed by succinate dehydrogenase flavoprotein subunit: sdhA (CPC231_01250); succinate dehydrogenase iron-sulfur subunit: CPC231_01255; succinate dehydrogenase cytochrome b subunit: CPC231_01245.
7. Succinate <=> Succinyl-CoA. Reaction R00405. No gene is listed for this step.
8. Succinyl-CoA <=> 2-Oxoglutarate. Reaction R01197. No gene is listed for this step.
9. 2-Oxoglutarate <=> Isocitrate. Isocitrate + NADP+ <=> 2-Oxoglutarate + CO2 + NADPH + H+ (R00267, EC 1.1.1.42). Catalysed by isocitrate dehydrogenase: CPC231_02320.
10. Isocitrate <=> cis-Aconitate. Isocitrate <=> cis-Aconitate + H2O (R01900, EC 4.2.1.3). Catalysed by aconitate hydratase: acnA (CPC231_05440).
11. cis-Aconitate <=> Citrate. Citrate <=> cis-Aconitate + H2O (R01325, EC 4.2.1.3). Catalysed by aconitate hydratase: acnA.
12. Citrate <=> (3S)-Citryl-CoA. Reaction R01322. No gene is listed for this step.
13. (3S)-Citryl-CoA <=> Oxaloacetate + Acetyl-CoA. Reaction R00354. No gene is listed for this step.

[Methylcitrate cycle (module M00982, partly present)]
1. Oxaloacetate + Propanoyl-CoA <=> 2-Methylcitrate. Reaction R00931. No gene is listed for this step.
2. 2-Methylcitrate <=> 2-Methyl-trans-aconitate. Reaction R11263. No gene is listed for this step.
3. 2-Methyl-trans-aconitate <=> (Z)-But-2-ene-1,2,3-tricarboxylate. Reaction R11264. No gene is listed for this step.
4. (Z)-But-2-ene-1,2,3-tricarboxylate <=> (2S,3R)-3-Hydroxybutane-1,2,3-tricarboxylate. (2S,3R)-3-Hydroxybutane-1,2,3-tricarboxylate <=> (Z)-But-2-ene-1,2,3-tricarboxylate + H2O (R04425, EC 4.2.1.99). Catalysed by aconitate hydratase A / 2-methylisocitrate dehydratase: acnA.
5. (2S,3R)-3-Hydroxybutane-1,2,3-tricarboxylate <=> Succinate. Reaction R00409. No gene is listed for this step.
6. Succinate <=> Fumarate. Reaction R02164 (sdhA, CPC231_01255, CPC231_01245), as in step 6 of module M00173.
7. Fumarate <=> (S)-Malate. Reaction R01082 (CPC231_03705), as in step 5 of module M00173.
8. (S)-Malate <=> Oxaloacetate. Reaction R00342 (CPC231_08030), as in step 2 of module M00168. Alternatively: (S)-Malate + Quinone <=> Oxaloacetate + Hydroquinone (R00361, EC 1.1.5.4). Catalysed by malate dehydrogenase (quinone): mqo (CPC231_06535).

[Further reactions]
  Acetyl-CoA <=> Malonyl-CoA. ATP + Acetyl-CoA + HCO3- <=> ADP + Orthophosphate + Malonyl-CoA (R00742, EC 6.4.1.2). Catalysed by acetyl-CoA/propionyl-CoA/long-chain acyl-CoA carboxylase, biotin carboxylase, biotin carboxyl carrier protein: CPC231_02420.
  Propenoyl-CoA <=> Propanoyl-CoA. Propanoyl-CoA + NADP+ <=> Propenoyl-CoA + NADPH + H+ (R00919, EC 1.3.1.-). Catalysed by acrylyl-CoA reductase (NADPH): CPC231_08215.
  Propanoyl-CoA <=> (S)-Methylmalonyl-CoA. ATP + Propanoyl-CoA + HCO3- <=> ADP + Orthophosphate + (S)-Methylmalonyl-CoA (R01859, EC 6.4.1.3). Catalysed by acetyl-CoA/propionyl-CoA/long-chain acyl-CoA carboxylase, biotin carboxylase, biotin carboxyl carrier protein: CPC231_02420; propionyl-CoA/long-chain acyl-CoA carboxylase carboxyl transferase subunit: CPC231_02465, CPC231_02470; acyl-CoA carboxylase epsilon subunit: CPC231_02460.
  (S)-Methylmalonyl-CoA <=> (R)-Methylmalonyl-CoA. (R)-Methylmalonyl-CoA <=> (S)-Methylmalonyl-CoA (R02765, EC 5.1.99.1). Catalysed by methylmalonyl-CoA/ethylmalonyl-CoA epimerase: mce (CPC231_04295).
  (R)-Methylmalonyl-CoA <=> Succinyl-CoA (R00833, EC 5.4.99.2). Catalysed by methylmalonyl-CoA mutase: scpA (CPC231_05385), CPC231_05390.
  (2S)-Ethylmalonyl-CoA <=> (2R)-Ethylmalonyl-CoA (R09979, EC 5.1.99.1). Catalysed by methylmalonyl-CoA/ethylmalonyl-CoA epimerase: mce.
  Oxaloacetate + Acetyl-CoA <=> Citrate. Citrate + CoA <=> Acetyl-CoA + H2O + Oxaloacetate (R00351, EC 2.3.3.1). Catalysed by citrate synthase: CPC231_03050.
  Isocitrate <=> Oxalosuccinate. Isocitrate + NADP+ <=> Oxalosuccinate + NADPH + H+ (R01899, EC 1.1.1.42). Catalysed by isocitrate dehydrogenase: CPC231_02320.
  Oxalosuccinate <=> 2-Oxoglutarate. Oxalosuccinate <=> 2-Oxoglutarate + CO2 (R00268, EC 1.1.1.42). Catalysed by isocitrate dehydrogenase: CPC231_02320.
  2-Oxoglutarate <=> L-Glutamate. L-Glutamate + NADP+ + H2O <=> 2-Oxoglutarate + Ammonia + NADPH + H+ (R00248, EC 1.4.1.4). Catalysed by glutamate dehydrogenase (NADP+): CPC231_06770.
  5-Oxopentanoate <=> Glutarate. 5-Oxopentanoate + NAD+ + H2O <=> Glutarate + NADH + H+ (R02401, EC 1.2.1.20). Catalysed by succinate-semialdehyde dehydrogenase / glutarate-semialdehyde dehydrogenase: CPC231_03220, CPC231_09760.
  Glycine <=> L-Serine. 5,10-Methylenetetrahydrofolate + Glycine + H2O <=> Tetrahydrofolate + L-Serine (R00945, EC 2.1.2.1). Catalysed by glycine hydroxymethyltransferase: CPC231_03660.
  D-Glycerate <=> 2-Phospho-D-glycerate. D-Glycerate + ATP <=> 2-Phospho-D-glycerate + ADP (R08572, EC 2.7.1.165). Catalysed by glycerate 2-kinase: CPC231_06775.
  2-Phospho-D-glycerate <=> Phosphoenolpyruvate. 2-Phospho-D-glycerate <=> Phosphoenolpyruvate + H2O (R00658, EC 4.2.1.11). Catalysed by enolase 1/2/3: CPC231_03585.
  Formate + Tetrahydrofolate <=> 10-Formyltetrahydrofolate. Tetrahydrofolate + Formate + ATP <=> ADP + Orthophosphate + 10-Formyltetrahydrofolate (R00943, EC 6.3.4.3). Catalysed by formate--tetrahydrofolate ligase: CPC231_05260.
  10-Formyltetrahydrofolate <=> 5,10-Methenyltetrahydrofolate. 5,10-Methenyltetrahydrofolate + H2O <=> 10-Formyltetrahydrofolate + H+ (R01655, EC 3.5.4.9). Catalysed by methylenetetrahydrofolate dehydrogenase (NADP+) / methenyltetrahydrofolate cyclohydrolase: CPC231_02265.
  5,10-Methenyltetrahydrofolate <=> 5,10-Methylenetetrahydrofolate. 5,10-Methylenetetrahydrofolate + NADP+ <=> 5,10-Methenyltetrahydrofolate + NADPH (R01220, EC 1.5.1.5). Catalysed by methylenetetrahydrofolate dehydrogenase (NADP+) / methenyltetrahydrofolate cyclohydrolase: CPC231_02265.
  5,10-Methylenetetrahydrofolate <=> 5-Methyltetrahydrofolate. 5-Methyltetrahydrofolate + NAD+ <=> 5,10-Methylenetetrahydrofolate + NADH + H+ (R07168, EC 1.5.1.54). Catalysed by methylenetetrahydrofolate reductase (NADH): CPC231_07100.
  (2R)-3-Sulfolactate <=> 3-Sulfopyruvate. (2R)-3-Sulfolactate + NAD+ <=> 3-Sulfopyruvate + NADH + H+ (R07136, EC 1.1.1.37). Catalysed by malate dehydrogenase: CPC231_08030.
  L-Aspartate <=> 4-Phospho-L-aspartate. ATP + L-Aspartate <=> ADP + 4-Phospho-L-aspartate (R00480, EC 2.7.2.4). Catalysed by aspartate kinase: CPC231_00880.
  4-Phospho-L-aspartate <=> L-Aspartate 4-semialdehyde. L-Aspartate 4-semialdehyde + Orthophosphate + NADP+ <=> 4-Phospho-L-aspartate + NADPH + H+ (R02291, EC 1.2.1.11). Catalysed by aspartate-semialdehyde dehydrogenase: CPC231_00890.
  Ascorbate <=> L-Ascorbate 6-phosphate. Protein N(pi)-phospho-L-histidine + Ascorbate <=> Protein histidine + L-Ascorbate 6-phosphate (R07671, EC 2.7.1.194). Catalysed by ascorbate PTS system EIIA or EIIAB component: CPC231_00415; ascorbate PTS system EIIC component: CPC231_00420.
  D-Fructose 6-phosphate <=> D-Fructose 1,6-bisphosphate. ATP + D-Fructose 6-phosphate <=> ADP + D-Fructose 1,6-bisphosphate (R00756, EC 2.7.1.11). Catalysed by ATP-dependent phosphofructokinase / diphosphate-dependent phosphofructokinase: CPC231_04420.
  Nitrite <=> Nitric oxide. Nitric oxide + H2O + Ferricytochrome c <=> Nitrite + Ferrocytochrome c + H+ (R00783, EC 1.7.2.1). Catalysed by nitrite reductase (NO-forming): CPC231_02820.
  Nitrite <=> Nitric oxide. Nitric oxide + H2O + Oxidized azurin <=> Nitrite + Reduced azurin + H+ (R00785, EC 1.7.2.1). Catalysed by nitrite reductase (NO-forming): CPC231_02820.
  Nitrite <=> Ammonia. Ammonia + 2 H2O + 6 Ferricytochrome c <=> Nitrite + 6 Ferrocytochrome c + 6 H+ (R05712, EC 1.7.2.2). Catalysed by nitrite reductase (cytochrome c-552): CPC231_09345; cytochrome c nitrite reductase small subunit: nrfH (CPC231_09350).
  Nitric oxide <=> Nitrous oxide. 2 Nitric oxide + 2 Ferrocytochrome c + 2 H+ <=> Nitrous oxide + 2 Ferricytochrome c + H2O (R00294, EC 1.7.2.5). Catalysed by nitric oxide reductase subunit B: CPC231_00655.
  Succinate <=> Succinyl-CoA. Succinyl-CoA + Acetate <=> Acetyl-CoA + Succinate (R10343, EC 2.8.3.18). Catalysed by succinyl-CoA:acetate CoA-transferase: CPC231_08645.
  Pyruvate <=> Phosphoenolpyruvate. ATP + Pyruvate <=> ADP + Phosphoenolpyruvate (R00200, EC 2.7.1.40). Catalysed by pyruvate kinase: pyk (CPC231_06810).
  Pyruvate <=> Acetyl-CoA. Pyruvate + CoA + NAD+ <=> Acetyl-CoA + CO2 + NADH + H+ (R00209, EC 1.2.1.104). Catalysed by pyruvate dehydrogenase E1 component: aceE (CPC231_07550); dihydrolipoyl dehydrogenase: lpdA (CPC231_01235).
  Pyruvate <=> Acetyl-CoA. Acetyl-CoA + Formate <=> CoA + Pyruvate (R00212, EC 2.3.1.54). Catalysed by formate C-acetyltransferase: pflB (CPC231_01295).
  Succinate semialdehyde <=> Succinate. Succinate semialdehyde + NAD+ + H2O <=> Succinate + NADH + H+ (R00713, EC 1.2.1.16). Catalysed by succinate-semialdehyde dehydrogenase / glutarate-semialdehyde dehydrogenase: CPC231_03220, CPC231_09760.
  Succinate semialdehyde <=> Succinate. Succinate semialdehyde + NADP+ + H2O <=> Succinate + NADPH + H+ (R00714, EC 1.2.1.16, 1.2.1.79). Catalysed by succinate-semialdehyde dehydrogenase / glutarate-semialdehyde dehydrogenase: CPC231_03220, CPC231_09760.
  Oxaloacetate <=> Phosphoenolpyruvate. GTP + Oxaloacetate <=> GDP + Phosphoenolpyruvate + CO2 (R00431, EC 4.1.1.32). Catalysed by phosphoenolpyruvate carboxykinase (GTP): CPC231_09810.
  Oxaloacetate <=> Phosphoenolpyruvate. ITP + Oxaloacetate <=> IDP + Phosphoenolpyruvate + CO2 (R00726, EC 4.1.1.32). Catalysed by phosphoenolpyruvate carboxykinase (GTP): CPC231_09810.
  2-Oxoglutarate <=> Succinyl-CoA. 2-Oxoglutarate + CoA + NAD+ <=> Succinyl-CoA + CO2 + NADH + H+ (R08549, EC 1.2.1.105). Catalysed by dihydrolipoyl dehydrogenase: lpdA; multifunctional 2-oxoglutarate metabolism enzyme: CPC231_04010.
  L-Glutamate <=> L-Glutamyl-tRNA(Glu). tRNA(Glu) + L-Glutamate + ATP <=> L-Glutamyl-tRNA(Glu) + Diphosphate + AMP (R05578, EC 6.1.1.17). Catalysed by glutamyl-tRNA synthetase: CPC231_00715, CPC231_04535, gltX (CpC231_0139), gltX1 (CpC231_0903).
  L-Glutamyl-tRNA(Glu) <=> (S)-4-Amino-5-oxopentanoate. L-Glutamyl-tRNA(Glu) + NADPH + H+ <=> (S)-4-Amino-5-oxopentanoate + tRNA(Glu) + NADP+ (R04109, EC 1.2.1.70). Catalysed by glutamyl-tRNA reductase: CPC231_01395.
  (S)-4-Amino-5-oxopentanoate <=> 5-Aminolevulinate. 5-Aminolevulinate <=> (S)-4-Amino-5-oxopentanoate (R02272, EC 5.4.3.8). Catalysed by glutamate-1-semialdehyde 2,1-aminomutase: hemL (CPC231_01440).
  5-Aminolevulinate <=> Porphobilinogen. 2 5-Aminolevulinate <=> Porphobilinogen + 2 H2O (R00036, EC 4.2.1.24). Catalysed by porphobilinogen synthase: hemB (CPC231_01410).
  Porphobilinogen <=> Hydroxymethylbilane. 4 Porphobilinogen + H2O <=> Hydroxymethylbilane + 4 Ammonia (R00084, EC 2.5.1.61). Catalysed by hydroxymethylbilane synthase: hemC (CPC231_01400).
  Hydroxymethylbilane <=> Uroporphyrinogen III. Hydroxymethylbilane <=> Uroporphyrinogen III + H2O (R03165, EC 4.2.1.75). Catalysed by uroporphyrinogen III methyltransferase / synthase: CPC231_01405.
  Uroporphyrinogen III <=> Precorrin 2. 2 S-Adenosyl-L-methionine + Uroporphyrinogen III <=> 2 S-Adenosyl-L-homocysteine + Precorrin 2 (R03194, EC 2.1.1.107). Catalysed by uroporphyrin-III C-methyltransferase: cobA (CPC231_06495); uroporphyrinogen III methyltransferase / synthase: CPC231_01405.
  3-Phospho-D-glycerate <=> 3-Phosphonooxypyruvate. 3-Phospho-D-glycerate + NAD+ <=> 3-Phosphonooxypyruvate + NADH + H+ (R01513, EC 1.1.1.95). Catalysed by D-3-phosphoglycerate dehydrogenase / 2-oxoglutarate reductase: CPC231_04500.
  D-Fructose 6-phosphate <=> D-Fructose 1,6-bisphosphate. Diphosphate + D-Fructose 6-phosphate <=> Orthophosphate + D-Fructose 1,6-bisphosphate (R00764, EC 2.7.1.90). Catalysed by ATP-dependent phosphofructokinase / diphosphate-dependent phosphofructokinase: CPC231_04420.
  D-Ribose 5-phosphate <=> 5-Phospho-alpha-D-ribose 1-diphosphate. ATP + D-Ribose 5-phosphate <=> AMP + 5-Phospho-alpha-D-ribose 1-diphosphate (R01049, EC 2.7.6.1). Catalysed by ribose-phosphate pyrophosphokinase: CPC231_03540.
  L-Serine <=> O-Acetyl-L-serine. L-Serine + Acetyl-CoA <=> O-Acetyl-L-serine + CoA (R00586, EC 2.3.1.30). Catalysed by serine O-acetyltransferase: cysE (CPC231_08585).
  Hydrogen sulfide + O-Acetyl-L-serine <=> Acetate + L-Cysteine. O-Acetyl-L-serine + Hydrogen sulfide <=> L-Cysteine + Acetate (R00897, EC 2.5.1.47). Catalysed by cysteine synthase: cysK (CPC231_08580).
  L-Serine <=> 5,10-Methylenetetrahydromethanopterin. L-Serine + 5,6,7,8-Tetrahydromethanopterin <=> 5,10-Methylenetetrahydromethanopterin + Glycine + H2O (R09099, EC 2.1.2.1). Catalysed by glycine hydroxymethyltransferase: CPC231_03660.
  2-Phospho-D-glycerate <=> 3-Phospho-D-glycerate (R01518, EC 5.4.2.11). Catalysed by 2,3-bisphosphoglycerate-dependent phosphoglycerate mutase: CPC231_01325.
  alpha-D-Glucose 6-phosphate <=> beta-D-Fructose 6-phosphate (R02740, EC 5.3.1.9). Catalysed by glucose-6-phosphate isomerase: CPC231_03215.
  3-Fumarylpyruvate <=> Fumarate + Pyruvate. 3-Fumarylpyruvate + H2O <=> Fumarate + Pyruvate (R01085, EC 3.7.1.5). Catalysed by acylpyruvate hydrolase: CPC231_00795.
  D-Gluconic acid <=> 6-Phospho-D-gluconate. ATP + D-Gluconic acid <=> ADP + 6-Phospho-D-gluconate (R01737, EC 2.7.1.12). Catalysed by gluconokinase: CPC231_00725.
  L-Aspartate 4-semialdehyde <=> (2S,4S)-4-Hydroxy-2,3,4,5-tetrahydrodipicolinate. L-Aspartate 4-semialdehyde + Pyruvate <=> (2S,4S)-4-Hydroxy-2,3,4,5-tetrahydrodipicolinate + H2O (R10147, EC 4.3.3.7). Catalysed by 4-hydroxy-tetrahydrodipicolinate synthase: dapA (CPC231_06395), CPC231_08235, CPC231_10430.
  Urea <=> HCO3- + Ammonia. Urea + 2 H2O <=> HCO3- + 2 Ammonia (R13420, EC 3.5.1.5). Catalysed by urease subunit alpha: ureC (CPC231_09690); urease subunit beta: CPC231_09695; urease subunit gamma: CPC231_09700.
  Ammonia <=> L-Glutamine. ATP + L-Glutamate + Ammonia <=> ADP + Orthophosphate + L-Glutamine (R00253, EC 6.3.1.2). Catalysed by glutamine synthetase: glnA (CPC231_07285), CPC231_07465.
  3'-Phosphoadenylyl sulfate <=> Adenylyl sulfate. 3'-Phosphoadenylyl sulfate + H2O <=> Adenylyl sulfate + Orthophosphate (R00508, EC 3.1.3.7). Catalysed by 3'(2'), 5'-bisphosphate nucleotidase: CPC231_03190; bifunctional oligoribonuclease and PAP phosphatase NrnA: CPC231_06450.
  Thiosulfate <=> Sulfite. Thiosulfate + Cyanide ion <=> Sulfite + Thiocyanate (R01931, EC 2.8.1.1). Catalysed by thiosulfate/3-mercaptopyruvate sulfurtransferase: CPC231_02425.
  D-Glucose 1-phosphate <=> UDP-glucose. UTP + D-Glucose 1-phosphate <=> Diphosphate + UDP-glucose (R00289, EC 2.7.7.9). Catalysed by UTP--glucose-1-phosphate uridylyltransferase: CPC231_03360.
  O-Phospho-L-serine <=> L-Serine. O-Phospho-L-serine + H2O <=> L-Serine + Orthophosphate (R00582, EC 3.1.3.3). Catalysed by phosphoserine phosphatase: serB (CPC231_08390).
  Ethanol <=> Acetaldehyde. Ethanol + NAD+ <=> Acetaldehyde + NADH + H+ (R00754, EC 1.1.1.1). Catalysed by alcohol dehydrogenase, propanol-preferring: adhP (CPC231_09550).
  D-Fructose 1-phosphate <=> Glycerone phosphate. D-Fructose 1-phosphate <=> Glycerone phosphate + D-Glyceraldehyde (R02568, EC 4.1.2.13). Catalysed by fructose-bisphosphate aldolase, class II: fbaA.
  alpha-D-Glucose <=> beta-D-Glucose (R01602, EC 5.1.3.3). Catalysed by aldose 1-epimerase: CPC231_04050.
  beta-D-Glucose <=> beta-D-Glucose 6-phosphate. ATP + beta-D-Glucose <=> ADP + beta-D-Glucose 6-phosphate (R01600, EC 2.7.1.2). Catalysed by glucokinase: CPC231_07145, CPC231_10400.
  beta-D-Glucose <=> beta-D-Glucose 6-phosphate. Polyphosphate + beta-D-Glucose <=> Polyphosphate + beta-D-Glucose 6-phosphate (R02187, EC 2.7.1.63). Catalysed by polyphosphate glucokinase: CPC231_06105.
  alpha-D-Glucose <=> alpha-D-Glucose 6-phosphate. ATP + alpha-D-Glucose <=> ADP + alpha-D-Glucose 6-phosphate (R01786, EC 2.7.1.2). Catalysed by glucokinase: CPC231_07145, CPC231_10400.
  alpha-D-Glucose <=> alpha-D-Glucose 6-phosphate. Polyphosphate + alpha-D-Glucose <=> Polyphosphate + alpha-D-Glucose 6-phosphate (R02189, EC 2.7.1.63). Catalysed by polyphosphate glucokinase: CPC231_06105.
  D-Glucose 1-phosphate <=> alpha-D-Glucose 6-phosphate (R00959, EC 5.4.2.2). Catalysed by phosphoglucomutase: CPC231_08515.
  Benzoyl phosphate <=> Benzoate. Benzoyl phosphate + H2O <=> Benzoate + Orthophosphate (R01421, EC 3.6.1.7). Catalysed by acylphosphatase: CPC231_06730.
  L-Homoserine <=> O-Phospho-L-homoserine. ATP + L-Homoserine <=> ADP + O-Phospho-L-homoserine (R01771, EC 2.7.1.39). Catalysed by homoserine kinase: CPC231_04195.
  O-Phospho-L-homoserine <=> L-Threonine. O-Phospho-L-homoserine + H2O <=> L-Threonine + Orthophosphate (R01466, EC 4.2.3.1). Catalysed by threonine synthase: CPC231_07440.
  L-Homoserine <=> L-Aspartate 4-semialdehyde. L-Homoserine + NAD+ <=> L-Aspartate 4-semialdehyde + NADH + H+ (R01773, EC 1.1.1.3). Catalysed by homoserine dehydrogenase: CPC231_04190.
  L-Homoserine <=> L-Aspartate 4-semialdehyde. L-Homoserine + NADP+ <=> L-Aspartate 4-semialdehyde + NADPH + H+ (R01775, EC 1.1.1.3). Catalysed by homoserine dehydrogenase: CPC231_04190.
  (S)-Lactate <=> Pyruvate. (S)-Lactate + NAD+ <=> Pyruvate + NADH + H+ (R00703, EC 1.1.1.27). Catalysed by L-lactate dehydrogenase: CPC231_01545, CPC231_10055.
  N-Succinyl-LL-2,6-diaminoheptanedioate <=> LL-2,6-Diaminoheptanedioate. N-Succinyl-LL-2,6-diaminoheptanedioate + H2O <=> Succinate + LL-2,6-Diaminoheptanedioate (R02734, EC 3.5.1.18). Catalysed by succinyl-diaminopimelate desuccinylase: CPC231_03915.
  LL-2,6-Diaminoheptanedioate <=> meso-2,6-Diaminoheptanedioate (R02735, EC 5.1.1.7). Catalysed by diaminopimelate epimerase: CPC231_06285.
  meso-2,6-Diaminoheptanedioate <=> L-Lysine. meso-2,6-Diaminoheptanedioate <=> L-Lysine + CO2 (R00451, EC 4.1.1.20). Catalysed by diaminopimelate decarboxylase: CPC231_03120, lysA (CPC231_04185).
  D-Fructose <=> D-Fructose 1-phosphate. Protein N(pi)-phospho-L-histidine + D-Fructose <=> Protein histidine + D-Fructose 1-phosphate (R03232, EC 2.7.1.202). Catalysed by fructose PTS system EIIBC or EIIC component: CPC231_06240.
  D-Allose 6-phosphate <=> D-Allulose 6-phosphate (R09030, EC 5.3.1.6). Catalysed by ribose 5-phosphate isomerase B: CPC231_08090.
  O-Phospho-L-serine <=> 3-Phosphonooxypyruvate. O-Phospho-L-serine + 2-Oxoglutarate <=> 3-Phosphonooxypyruvate + L-Glutamate (R04173, EC 2.6.1.52). Catalysed by phosphoserine aminotransferase: serC (CPC231_03045).
  2,3,4,5-Tetrahydrodipicolinate <=> (2S,4S)-4-Hydroxy-2,3,4,5-tetrahydrodipicolinate. 2,3,4,5-Tetrahydrodipicolinate + NAD+ + H2O <=> (2S,4S)-4-Hydroxy-2,3,4,5-tetrahydrodipicolinate + NADH + H+ (R04198, EC 1.17.1.8). Catalysed by 4-hydroxy-tetrahydrodipicolinate reductase: CPC231_06405.
  2,3,4,5-Tetrahydrodipicolinate <=> (2S,4S)-4-Hydroxy-2,3,4,5-tetrahydrodipicolinate. 2,3,4,5-Tetrahydrodipicolinate + NADP+ + H2O <=> (2S,4S)-4-Hydroxy-2,3,4,5-tetrahydrodipicolinate + NADPH + H+ (R04199, EC 1.17.1.8). Catalysed by 4-hydroxy-tetrahydrodipicolinate reductase: CPC231_06405.
  2,3,4,5-Tetrahydrodipicolinate <=> N-Succinyl-2-L-amino-6-oxoheptanedioate. Succinyl-CoA + 2,3,4,5-Tetrahydrodipicolinate + H2O <=> CoA + N-Succinyl-2-L-amino-6-oxoheptanedioate (R04365, EC 2.3.1.117). Catalysed by 2,3,4,5-tetrahydropyridine-2,6-dicarboxylate N-succinyltransferase: dapD (CPC231_03900), CPC231_03910.
  N-Succinyl-LL-2,6-diaminoheptanedioate <=> N-Succinyl-2-L-amino-6-oxoheptanedioate. N-Succinyl-LL-2,6-diaminoheptanedioate + 2-Oxoglutarate <=> N-Succinyl-2-L-amino-6-oxoheptanedioate + L-Glutamate (R04475, EC 2.6.1.17). Catalysed by acetylornithine/N-succinyldiaminopimelate aminotransferase: CPC231_04790.
  trans-3-Chloro-2-propene-1-ol <=> trans-3-Chloroallyl aldehyde. trans-3-Chloro-2-propene-1-ol + NAD+ <=> trans-3-Chloroallyl aldehyde + NADH + H+ (R05233, EC 1.1.1.1). Catalysed by alcohol dehydrogenase, propanol-preferring: adhP.
  cis-3-Chloro-2-propene-1-ol <=> cis-3-Chloroallyl aldehyde. cis-3-Chloro-2-propene-1-ol + NAD+ <=> cis-3-Chloroallyl aldehyde + NADH + H+ (R05234, EC 1.1.1.1). Catalysed by alcohol dehydrogenase, propanol-preferring: adhP.
  1-Hydroxymethylnaphthalene <=> 1-Naphthaldehyde. 1-Hydroxymethylnaphthalene + NAD+ <=> 1-Naphthaldehyde + NADH + H+ (R06917, EC 1.1.1.1). Catalysed by alcohol dehydrogenase, propanol-preferring: adhP.
  (2-Naphthyl)methanol <=> 2-Naphthaldehyde. (2-Naphthyl)methanol + NAD+ <=> 2-Naphthaldehyde + NADH + H+ (R06927, EC 1.1.1.1). Catalysed by alcohol dehydrogenase, propanol-preferring: adhP.
  Trinitrotoluene <=> 4-Hydroxylamino-2,6-dinitrotoluene. Trinitrotoluene + 2 NADPH + 2 H+ <=> 4-Hydroxylamino-2,6-dinitrotoluene + 2 NADP+ + H2O (R08014, EC 1.-.-.-). Catalysed by N-ethylmaleimide reductase: CPC231_01610.
  Trinitrotoluene <=> 4-Hydroxylamino-2,6-dinitrotoluene. Trinitrotoluene + 2 NADH + 2 H+ <=> 4-Hydroxylamino-2,6-dinitrotoluene + 2 NAD+ + H2O (R08017, EC 1.-.-.-). Catalysed by N-ethylmaleimide reductase: CPC231_01610.
  Trinitrotoluene <=> 2-Hydroxylamino-4,6-dinitrotoluene. Trinitrotoluene + 2 NADH + 2 H+ <=> 2-Hydroxylamino-4,6-dinitrotoluene + 2 NAD+ + H2O (R08042, EC 1.-.-.-). Catalysed by N-ethylmaleimide reductase: CPC231_01610.
  Methanesulfonic acid <=> Sulfite. Methanesulfonic acid + Reduced FMN + Oxygen <=> FMN + Sulfite + H2O + Formaldehyde (R10206, EC 1.14.14.34, 1.14.14.5). Catalysed by FMN reductase: CPC231_05840, CPC231_06260.

[Modules complete in this genome]
  Pentose phosphate pathway (Pentose phosphate cycle) (M00004)
  Pentose phosphate pathway, oxidative phase, glucose-6P => ribulose-5P (M00006)
  Pentose phosphate pathway, non-oxidative phase, fructose-6P => ribose-5P (M00007)
  Phosphate acetyltransferase-acetate kinase pathway, acetyl-CoA => acetate (M00579)
  CAM (Crassulacean acid metabolism), dark (M00168)
